Purine metabolism in Escherichia coli (strain 'clone D i2')
Subsystem of Path2Models BMID000000142537, a genome-scale metabolic model of Escherichia coli (strain 'clone D i2'). It holds 107 reactions and 89 genes.
The model assigns no subsystems; reactions are grouped by the KEGG pathway of their KEGG reaction, so a group may be only a fragment of its pathway. Arrows are two-way because the pipeline did not curate directions.

1. ATP:pyruvate 2-O-phosphotransferase, EC 2.7.1.40
   pyruvate + ATP ⇌ H(+) + ADP + phosphoenolpyruvate  (intracellular)
   Genes: i02_1893 or i02_2084 or i02_2836 or i02_1920
   KEGG R00200

2. GTP:pyruvate 2-O-phosphotransferase, EC 2.7.1.40
   H(+) + pyruvate + GTP ⇌ H(+) + GDP(2-) + phosphoenolpyruvate  (intracellular)
   Genes: i02_1893 or i02_2084 or i02_2836
   KEGG R00430

3. 2'-Deoxyguanosine 5'-diphosphate:oxidized-thioredoxin 2'-oxidoreductase, EC 1.17.4.1
   thioredoxin + GDP(2-) ⇌ thioredoxin disulfide + H2O + dGDP  (intracellular)
   Genes: i02_2575 or i02_2576 or i02_2958 or i02_2959
   KEGG R02019

4. ATP:dGMP phosphotransferase, EC 2.7.4.12, 2.7.4.8
   dGDP + ADP ⇌ ATP + dGMP(2-)  (intracellular)
   Genes: i02_4135
   KEGG R02090

5. 2'-Deoxyguanosine 5'-monophosphate phosphohydrolase, EC 3.1.3.2, 3.1.3.31, 3.1.3.5, 3.1.3.6, 3.6.1.11
   H2O + dGMP(2-) ⇌ 2'-deoxyguanosine + phosphate  (intracellular)
   Genes: i02_0575 or i02_2631 or i02_3038 or i02_4969
   KEGG R01968

6. Deoxyguanosine:orthophosphate ribosyltransferase, EC 2.4.2.1, 2.4.2.4
   guanine + 2-deoxy-alpha-D-ribose 1-phosphate(2-) ⇌ 2'-deoxyguanosine + phosphate  (intracellular)
   Genes: i02_4981
   KEGG R01969

7. dGTP triphosphohydrolase, EC 3.1.5.1
   H2O + dGTP(3-) ⇌ H(+) + triphosphate(4-) + 2'-deoxyguanosine  (intracellular)
   Genes: i02_0181
   KEGG R01856

8. ATP:deoxyguanosine 5'-phosphotransferase, EC 2.7.1.113, 2.7.1.74
   H(+) + dGMP(2-) + ADP ⇌ ATP + 2'-deoxyguanosine  (intracellular)
   Genes: i02_0575 or i02_2631 or i02_3038 or i02_4969
   KEGG R01967

9. 2'-Deoxyguanosine 5'-triphosphate diphosphohydrolase, EC 3.5.4.25, 3.6.1.-, 3.6.1.19, 3.6.1.23, 3.6.1.55, 3.6.1.56
   H2O + dGTP(3-) ⇌ H(+) + diphosphate(3-) + dGMP(2-)  (intracellular)
   Genes: i02_3258
   KEGG R01855

10. 5-phosphoribosylamine:diphosphate phospho-alpha-D-ribosyltransferase (glutamate-amidating), EC 2.4.2.14
   H2O + L-glutamine zwitterion + 5-phosphoribosyl diphosphate ⇌ diphosphate(3-) + 5-phosphonato-D-ribosylaminium(1-) + L-glutamate  (intracellular)
   Genes: i02_2653
   KEGG R01072

11. Xanthosine-5'-phosphate:L-glutamine amido-ligase (AMP-forming), EC 6.3.4.1, 6.3.5.2
   H2O + 5'-xanthylate(2-) + ATP + L-glutamine zwitterion ⇌ 2 H(+) + diphosphate(3-) + GMP(3-) + AMP + L-glutamate  (intracellular)
   Genes: i02_2822
   KEGG R01231

12. 5'-Phosphoribosylformylglycinamide:L-glutamine amido-ligase (ADP-forming), EC 6.3.5.3
   H2O + ATP + L-glutamine zwitterion + N(2)-formyl-N(1)-(5-phospho-D-ribosyl)glycinamide(2-) ⇌ H(+) + 2-(Formamido)-N1-(5-prime-phosphoribosyl)acetamidine + ADP + L-glutamate + phosphate  (intracellular)
   Genes: i02_2875
   KEGG R04463

13. 2-(Formamido)-N1-(5-phosphoribosyl)acetamidine cyclo-ligase (ADP-forming), EC 6.3.3.1
   H(+) + ATP + 2-(Formamido)-N1-(5-prime-phosphoribosyl)acetamidine ⇌ H(+) + 5-amino-1-(5-phosphonato-D-ribosyl)imidazol-3-ium + ADP + phosphate  (intracellular)
   Genes: i02_2813
   KEGG R04208

14. 5-amino-1-(5-phospho-D-ribosyl)imidazole:carbon-dioxide ligase (ADP-forming), EC 6.3.4.18
   2 H(+) + 5-carboxylatoamino-1-(5-O-phosphonato-D-ribosyl)imidazole(3-) + ADP + phosphate ⇌ ATP + 5-amino-1-(5-phosphonato-D-ribosyl)imidazol-3-ium + bicarbonate  (intracellular)
   Genes: i02_0612
   KEGG R07404

15. inosine-5'-phosphate:NADP+ oxidoreductase (aminating), EC 1.6.6.8, 1.7.1.7
   2 H(+) + GMP(3-) + NADPH ⇌ IMP(2-) + NH4(+) + NADP(+)  (intracellular)
   Genes: i02_0114
   KEGG R01134

16. IMP:L-aspartate ligase (GDP-forming), EC 6.3.4.4
   H(+) + IMP(2-) + L-aspartate(1-) + GTP ⇌ 2 H(+) + GDP(2-) + N(6)-(1,2-dicarboxylatoethyl)-AMP(4-) + phosphate  (intracellular)
   Genes: i02_4769
   KEGG R01135

17. N6-(1,2-dicarboxyethyl)AMP AMP-lyase (fumarate-forming), EC 4.3.2.2
   AMP + fumarate(2-) ⇌ N(6)-(1,2-dicarboxylatoethyl)-AMP(4-)  (intracellular)
   Genes: i02_1353
   KEGG R01083

18. ATP:GMP phosphotransferase, EC 2.7.4.8
   H(+) + GMP(3-) + ATP ⇌ GDP(2-) + ADP  (intracellular)
   Genes: i02_4135
   KEGG R00332

19. guanosine-3',5'-bis(diphosphate) 3'-diphosphohydrolase, EC 3.1.7.2
   H(+) + guanosine 3',5'-bis(diphosphate) + H2O ⇌ diphosphate(3-) + GDP(2-)  (intracellular)
   Genes: i02_4137
   KEGG R00336

20. polyribonucleotide:phosphate guanylyltransferase, EC 2.7.7.8
   A 3'-phosphopolynucleotide + phosphate ⇌ GDP(2-) + A 3'-phosphopolynucleotide  (intracellular)
   Genes: i02_3608
   KEGG R00439

21. polyribonucleotide:phosphate adenylyltransferase, EC 2.7.7.8
   A 3'-phosphopolynucleotide + phosphate ⇌ A 3'-phosphopolynucleotide + ADP  (intracellular)
   Genes: i02_3608
   KEGG R00437

22. ATP:polynucleotide adenylyltransferase, EC 2.7.7.19, 2.7.7.48, 2.7.7.6
   ATP + A 3'-phosphopolynucleotide ⇌ diphosphate(3-) + A 3'-phosphopolynucleotide  (intracellular)
   Genes: i02_3738 or i02_4136 or i02_4534 or i02_4535
   KEGG R00435

23. GTP:RNA guanylyltransferase (DNA-directed), EC 2.7.7.48, 2.7.7.6
   A 3'-phosphopolynucleotide + GTP ⇌ diphosphate(3-) + A 3'-phosphopolynucleotide  (intracellular)
   Genes: i02_3738 or i02_4136 or i02_4534 or i02_4535
   KEGG R00441

24. ATP diphosphate-lyase (cyclizing; 3',5'-cyclic-AMP-forming), EC 4.6.1.1
   ATP ⇌ diphosphate(3-) + 3',5'-cyclic AMP(1-)  (intracellular)
   Genes: i02_4318
   KEGG R00089

25. Deoxyadenosine 5'-triphosphate:DNA deoxynucleotidyltransferase (DNA-directed), EC 2.7.7.7
   diphosphate(3-) + DNA ⇌ dATP + DNA  (intracellular)
   Genes: i02_0204 or i02_0234 or i02_0565 or i02_0700 or i02_1253 or i02_2070 or i02_4216 or i02_4402 or i02_4863 or i02_4967
   KEGG R00375

26. 2'-Deoxyadenosine 5'-triphosphate:oxydized-thioredoxin 2'-oxidoreductase, EC 1.17.4.2
   thioredoxin + ATP ⇌ thioredoxin disulfide + H2O + dATP  (intracellular)
   Genes: i02_4840
   KEGG R02014

27. ATP:dADP phosphotransferase, EC 2.7.4.6
   ATP + dADP ⇌ dATP + ADP  (intracellular)
   Genes: i02_2836 or i02_1893 or i02_2084
   KEGG R01137

28. dATP:pyruvate 2-O-phosphotransferase, EC 2.7.1.40
   pyruvate + dATP ⇌ H(+) + dADP + phosphoenolpyruvate  (intracellular)
   Genes: i02_1893 or i02_2084 or i02_2836
   KEGG R01138

29. 2'-Deoxyadenosine 5'-diphosphate:oxidized-thioredoxin 2'-oxidoreductase, EC 1.17.4.1
   thioredoxin + ADP ⇌ thioredoxin disulfide + H2O + dADP  (intracellular)
   Genes: i02_2575 or i02_2576 or i02_2958 or i02_2959
   KEGG R02017

30. ATP:dAMP phosphotransferase, EC 2.7.4.11, 2.7.4.3
   dADP + ADP ⇌ ATP + dAMP  (intracellular)
   Genes: i02_0569
   KEGG R01547

31. 2'-Deoxyadenosine 5'-monophosphate phosphohydrolase, EC 3.1.3.5
   H2O + dAMP ⇌ 2'-deoxyadenosine + phosphate  (intracellular)
   Genes: i02_0575 or i02_2631 or i02_3038 or i02_4969
   KEGG R02088

32. Deoxyadenosine aminohydrolase, EC 3.5.4.17, 3.5.4.4
   H(+) + H2O + 2'-deoxyadenosine ⇌ NH4(+) + 2'-deoxyinosine  (intracellular)
   Genes: i02_1835
   KEGG R02556

33. Deoxyinosine:orthophosphate ribosyltransferase, EC 2.4.2.1, 2.4.2.4
   hypoxanthine + 2-deoxy-alpha-D-ribose 1-phosphate(2-) ⇌ phosphate + 2'-deoxyinosine  (intracellular)
   Genes: i02_4981
   KEGG R02748

34. Ureidoglycine aminohydrolase, EC 3.5.3.-, 3.5.3.9
   H2O + (S)-2-ureidoglycine ⇌ NH4(+) + (-)-ureidoglycolate  (intracellular)
   Genes: i02_0605
   KEGG R05554

35. allantoate amidinohydrolase (decarboxylating), EC 3.5.3.9
   2 H(+) + H2O + allantoate ⇌ CO(2) + NH4(+) + (S)-2-ureidoglycine  (intracellular)
   Genes: i02_0606
   KEGG R02423

36. (S)-ureidoglycolate amidohydrolase (decarboxylating), EC 3.5.3.19
   2 H(+) + H2O + (-)-ureidoglycolate ⇌ CO(2) + 2 NH4(+) + glyoxylate  (intracellular)
   Genes: i02_0596
   KEGG R00469

37. ATP:carbamate phosphotransferase, EC 2.7.2.2
   2 H(+) + carbamoyl phosphate(2-) + ADP ⇌ CO(2) + NH4(+) + ATP  (intracellular)
   Genes: i02_0428 or i02_0611 or i02_3171 or i02_4359 or i02_4854
   KEGG R00150

38. Adenosine aminohydrolase, EC 3.5.4.4
   H(+) + H2O + adenosine ⇌ NH4(+) + inosine  (intracellular)
   Genes: i02_1835
   KEGG R01560

39. ATP:inosine 5'-phosphotransferase, EC 2.7.1.73
   H(+) + IMP(2-) + ADP ⇌ ATP + inosine  (intracellular)
   Genes: i02_0572
   KEGG R01131

40. Inosine 5'-monophosphate phosphohydrolase, EC 3.1.3.1, 3.1.3.31, 3.1.3.5
   inosine + phosphate ⇌ IMP(2-) + H2O  (intracellular)
   Genes: i02_0575 or i02_2631 or i02_3038 or i02_4969
   KEGG R01126

41. IMP:NAD+ oxidoreductase, EC 1.1.1.205
   H(+) + NADH(2-) + 5'-xanthylate(2-) ⇌ IMP(2-) + H2O + NAD(+)  (intracellular)
   Genes: i02_2823
   KEGG R01130

42. IMP:diphosphate phospho-D-ribosyltransferase, EC 2.4.2.8
   hypoxanthine + 5-phosphoribosyl diphosphate ⇌ diphosphate(3-) + IMP(2-)  (intracellular)
   Genes: i02_0141
   KEGG R01132

43. Inosine 5'-triphosphate pyrophosphohydrolase, EC 3.6.1.-, 3.6.1.19, 3.6.1.8
   H2O + ITP(3-) ⇌ H(+) + diphosphate(3-) + IMP(2-)  (intracellular)
   Genes: i02_3071 or i02_3258
   KEGG R00720

44. IMP 1,2-hydrolase (decyclizing), EC 2.1.2.3, 3.5.4.10
   IMP(2-) + H2O ⇌ 5-formamido-1-(5-phospho-D-ribosyl)imidazole-4-carboxamide(2-)  (intracellular)
   Genes: i02_4554
   KEGG R01127

45. 10-Formyltetrahydrofolate:5'-phosphoribosyl-5-amino-4-imidazolecarboxamide formyltransferase, EC 2.1.2.3
   10-formyltetrahydrofolate(2-) + 5-amino-1-(5-phospho-D-ribosyl)imidazole-4-carboxamide(2-) ⇌ 5-formamido-1-(5-phospho-D-ribosyl)imidazole-4-carboxamide(2-) + (6S)-5,6,7,8-tetrahydrofolate  (intracellular)
   Genes: i02_4554 or i02_2078 or i02_2814
   KEGG R04560

46. 5-formaminoimidazole-4-carboxamide-1-beta-D-ribofuranosyl 5'-monophosphate synthetase, EC 6.3.4.-
   ATP + 5-amino-1-(5-phospho-D-ribosyl)imidazole-4-carboxamide(2-) + formate ⇌ 5-formamido-1-(5-phospho-D-ribosyl)imidazole-4-carboxamide(2-) + ADP + phosphate  (intracellular)
   Genes: i02_4554
   KEGG R06975

47. 10-Formyltetrahydrofolate:5'-phosphoribosylglycinamide formyltransferase, EC 2.1.2.2
   H(+) + N(2)-formyl-N(1)-(5-phospho-D-ribosyl)glycinamide(2-) + (6S)-5,6,7,8-tetrahydrofolate ⇌ 10-formyltetrahydrofolate(2-) + N(1)-(5-phospho-D-ribosyl)glycinamide(1-)  (intracellular)
   Genes: i02_2078 or i02_2814 or i02_4554
   KEGG R04325

48. 5-Phospho-D-ribosylamine:glycine ligase (ADP-forming), EC 6.3.4.13
   H(+) + N(1)-(5-phospho-D-ribosyl)glycinamide(1-) + ADP + phosphate ⇌ glycine + ATP + 5-phosphonato-D-ribosylaminium(1-)  (intracellular)
   Genes: i02_4553
   KEGG R04144

49. 5'-Inosinate phosphoribohydrolase, EC 3.2.2.12
   hypoxanthine + D-ribose 5-phosphate ⇌ IMP(2-) + H2O  (intracellular)
   Genes: i02_0141
   KEGG R01128

50. AMP:diphosphate phospho-D-ribosyltransferase, EC 2.4.2.7, 2.4.2.8
   adenine + 5-phosphoribosyl diphosphate ⇌ diphosphate(3-) + AMP  (intracellular)
   Genes: i02_0564
   KEGG R00190

51. Xanthosine-5'-phosphate:ammonia ligase (AMP-forming), EC 6.3.4.1, 6.3.5.2
   2 H(+) + diphosphate(3-) + GMP(3-) + AMP ⇌ NH4(+) + 5'-xanthylate(2-) + ATP  (intracellular)
   Genes: i02_2822
   KEGG R01230

52. Adenine aminohydrolase, EC 3.5.4.2
   H(+) + adenine + H2O ⇌ NH4(+) + hypoxanthine  (intracellular)
   Genes: i02_4181
   KEGG R01244

53. inosine:phosphate alpha-D-ribosyltransferase, EC 2.4.2.1, 2.4.2.15, 2.4.2.44
   hypoxanthine + alpha-D-ribose 1-phosphate(2-) ⇌ inosine + phosphate  (intracellular)
   Genes: i02_4981
   KEGG R01863

54. Inosine ribohydrolase, EC 3.2.2.1, 3.2.2.2, 3.2.2.8
   H2O + inosine ⇌ hypoxanthine + beta-D-ribose  (intracellular)
   Genes: i02_2497
   KEGG R01770

55. Guanosine ribohydrolase, EC 3.2.2.1, 3.2.2.2, 3.2.2.8
   H2O + guanosine ⇌ guanine + beta-D-ribose  (intracellular)
   Genes: i02_2497
   KEGG R01677

56. Adenosine ribohydrolase, EC 3.2.2.1, 3.2.2.7, 3.2.2.8
   H2O + adenosine ⇌ adenine + beta-D-ribose  (intracellular)
   Genes: i02_2497 or i02_4981
   KEGG R01245

57. AMP phosphoribohydrolase, EC 3.2.2.4
   adenine + D-ribose 5-phosphate ⇌ AMP + H2O  (intracellular)
   Genes: i02_2253
   KEGG R00182

58. Adenosine:phosphate alpha-D-ribosyltransferase, EC 2.4.2.1, 2.4.2.28
   adenosine + phosphate ⇌ adenine + alpha-D-ribose 1-phosphate(2-)  (intracellular)
   Genes: i02_4981 or i02_2497
   KEGG R01561

59. Deoxyadenosine:orthophosphate ribosyltransferase, EC 2.4.2.1, 2.4.2.4
   adenine + 2-deoxy-alpha-D-ribose 1-phosphate(2-) ⇌ 2'-deoxyadenosine + phosphate  (intracellular)
   Genes: i02_4981
   KEGG R02557

60. ATP:deoxyadenosine 5'-phosphotransferase, EC 2.7.1.74, 2.7.1.76
   H(+) + dAMP + ADP ⇌ ATP + 2'-deoxyadenosine  (intracellular)
   Genes: i02_0575 or i02_2631 or i02_3038 or i02_4969
   KEGG R02089

61. D-Ribose 1,5-phosphomutase, EC 5.4.2.2, 5.4.2.7
   alpha-D-ribose 1-phosphate(2-) ⇌ D-ribose 5-phosphate  (intracellular)
   Genes: i02_4980 or i02_0744
   KEGG R01057

62. ATP:D-ribose-5-phosphate diphosphotransferase, EC 2.7.6.1
   H(+) + AMP + 5-phosphoribosyl diphosphate ⇌ ATP + D-ribose 5-phosphate  (intracellular)
   Genes: i02_1495
   KEGG R01049

63. ADP-ribose ribophosphohydrolase, EC 3.6.1.-, 3.6.1.13, 3.6.1.21, 3.6.1.53
   H2O + ADP-D-ribose ⇌ 2 H(+) + AMP + D-ribose 5-phosphate  (intracellular)
   Genes: i02_3474 or i02_3839
   KEGG R01054

64. Xanthosine:orthophosphate ribosyltransferase, EC 2.4.2.-, 2.4.2.1
   9H-xanthine + alpha-D-ribose 1-phosphate(2-) ⇌ xanthosine + phosphate  (intracellular)
   Genes: i02_4981 or i02_2737
   KEGG R02297

65. Xanthosine 5'-phosphate phosphohydrolase, EC 3.1.3.5
   H2O + 5'-xanthylate(2-) ⇌ xanthosine + phosphate  (intracellular)
   Genes: i02_0575 or i02_2631 or i02_3038 or i02_4969
   KEGG R02719

66. guanosine:phosphate alpha-D-ribosyltransferase, EC 2.4.2.1, 2.4.2.15
   guanine + alpha-D-ribose 1-phosphate(2-) ⇌ guanosine + phosphate  (intracellular)
   Genes: i02_4981
   KEGG R02147

67. Guanosine 5'-monophosphate phosphohydrolase, EC 3.1.3.1, 3.1.3.2, 3.1.3.25, 3.1.3.31, 3.1.3.5, 3.1.3.6, 3.6.1.11
   guanosine + phosphate ⇌ GMP(3-) + H2O  (intracellular)
   Genes: i02_0575 or i02_2631 or i02_3038 or i02_4969
   KEGG R01227

68. ATP:guanosine 5'-phosphotransferase, EC 2.7.1.73
   H(+) + GMP(3-) + ADP ⇌ ATP + guanosine  (intracellular)
   Genes: i02_0572
   KEGG R01228

69. GMP:diphosphate 5-phospho-alpha-D-ribosyltransferase, EC 2.4.2.22, 2.4.2.7, 2.4.2.8
   guanine + 5-phosphoribosyl diphosphate ⇌ diphosphate(3-) + GMP(3-)  (intracellular)
   Genes: i02_0141 or i02_0363 or i02_0564
   KEGG R01229

70. GTP diphosphohydrolase (diphosphate-forming), EC 3.5.4.25, 3.6.1.19, 3.6.1.55, 3.6.1.8, 3.6.1.9
   H2O + GTP ⇌ H(+) + diphosphate(3-) + GMP(3-)  (intracellular)
   Genes: i02_3071 or i02_3258
   KEGG R00426

71. XMP:pyrophosphate phosphoribosyltransferase, EC 2.4.2.22, 2.4.2.8
   9H-xanthine + 5-phosphoribosyl diphosphate ⇌ diphosphate(3-) + 5'-xanthylate(2-)  (intracellular)
   Genes: i02_0141 or i02_0363
   KEGG R02142

72. Deoxyguanosine 5'-triphosphate:DNA deoxynucleotidyltransferase (DNA-directed), EC 2.7.7.7
   diphosphate(3-) + DNA ⇌ dGTP(3-) + DNA  (intracellular)
   Genes: i02_0204 or i02_0234 or i02_0565 or i02_0700 or i02_1253 or i02_2070 or i02_4216 or i02_4402 or i02_4863 or i02_4967
   KEGG R00376

73. ATP:dGDP phosphotransferase, EC 2.7.4.6
   H(+) + ATP + dGDP ⇌ dGTP(3-) + ADP  (intracellular)
   Genes: i02_2836 or i02_1893 or i02_2084
   KEGG R01857

74. 2'-Deoxyguanosine 5'-triphosphate:oxydized-thioredoxin 2'-oxidoreductase, EC 1.17.4.2
   thioredoxin + GTP ⇌ thioredoxin disulfide + H2O + dGTP(3-)  (intracellular)
   Genes: i02_4840
   KEGG R02020

75. dGTP:pyruvate 2-O-phosphotransferase, EC 2.7.1.40
   pyruvate + dGTP(3-) ⇌ H(+) + dGDP + phosphoenolpyruvate  (intracellular)
   Genes: i02_1893 or i02_2084 or i02_2836
   KEGG R01858

76. ATP:sulfate adenylyltransferase, EC 2.7.7.4
   H(+) + ATP + sulfate ⇌ diphosphate(3-) + adenosine 5'-phosphosulfate  (intracellular)
   Genes: i02_3045 or i02_3046
   KEGG R00529

77. ATP:adenylylsulfate 3'-phosphotransferase, EC 2.7.1.25
   H(+) + 3'-phosphoadenosine-5'-phosphosulfate + ADP ⇌ adenosine 5'-phosphosulfate + ATP  (intracellular)
   Genes: i02_3044 or i02_4816
   KEGG R00509

78. XTP pyrophosphohydrolase, EC 3.6.1.-, 3.6.1.19
   H(+) + diphosphate(3-) + 5'-xanthylate(2-) ⇌ XTP(3-) + H2O  (intracellular)
   Genes: i02_3258
   KEGG R02720

79. ATP diphosphohydrolase (diphosphate-forming), EC 3.6.1.8, 6.5.1.1, 6.5.1.3
   H2O + ATP ⇌ H(+) + diphosphate(3-) + AMP  (intracellular)
   Genes: i02_3071
   KEGG R00087

80. 2'-Deoxyinosine-5'-triphosphate pyrophosphohydrolase, EC 3.6.1.-, 3.6.1.19
   dITP + H2O ⇌ H(+) + diphosphate(3-) + dIMP  (intracellular)
   Genes: i02_3258
   KEGG R03531

81. GTP diphosphate-lyase (cyclizing; 3',5'-cyclic-GMP-forming), EC 4.6.1.1, 4.6.1.2
   diphosphate(3-) + 3',5'-cyclic GMP(1-) ⇌ GTP  (intracellular)
   Genes: i02_4318
   KEGG R00434

82. 1-(5'-Phosphoribosyl)-5-amino-4-imidazolecarboxamide:pyrophosphate phosphoribosyltransferase, EC 2.4.2.7
   5-phosphoribosyl diphosphate + 5-amino-4-imidazolecarboxyamide ⇌ diphosphate(3-) + 5-amino-1-(5-phospho-D-ribosyl)imidazole-4-carboxamide(2-)  (intracellular)
   Genes: i02_0564
   KEGG R04378

83. 1-(5'-Phosphoribosyl)-5-amino-4-(N-succinocarboxamide)-imidazole AMP-lyase, EC 4.3.2.2
   (2S)-2-[5-amino-1-(5-O-phosphonato-beta-D-ribosyl)imidazole-4-carboxamido]succinate ⇌ 5-amino-1-(5-phospho-D-ribosyl)imidazole-4-carboxamide(2-) + fumarate(2-)  (intracellular)
   Genes: i02_1353
   KEGG R04559

84. Guanine aminohydrolase, EC 3.5.4.3
   H(+) + H2O + guanine ⇌ NH4(+) + 9H-xanthine  (intracellular)
   Genes: i02_3180
   KEGG R01676

85. hypoxanthine:NAD+ oxidoreductase, EC 1.1.1.204, 1.17.1.4
   H2O + hypoxanthine + NAD(+) ⇌ H(+) + NADH(2-) + 9H-xanthine  (intracellular)
   Genes: i02_3163 or i02_3164 or i02_3165
   KEGG R01768

86. (S)-Ureidoglycolate:NAD+ oxidoreductase, EC 1.1.1.154
   H(+) + NADH(2-) + oxalurate ⇌ (-)-ureidoglycolate + NAD(+)  (intracellular)
   Genes: i02_0607
   KEGG R02935

87. xanthine:NAD+ oxidoreductase, EC 1.1.1.204, 1.17.1.4
   H(+) + NADH(2-) + 7,9-dihydro-1H-purine-2,6,8(3H)-trione ⇌ 9H-xanthine + H2O + NAD(+)  (intracellular)
   Genes: i02_3163 or i02_3164 or i02_3165
   KEGG R02103

88. Hypoxanthine:oxygen oxidoreductase, EC 1.17.1.4, 1.17.3.2, 1.2.3.11
   H2O + hypoxanthine + dioxygen ⇌ 9H-xanthine + hydrogen peroxide  (intracellular)
   Genes: i02_3163 or i02_3164 or i02_3165
   KEGG R01769

89. Xanthine:oxygen oxidoreductase, EC 1.17.3.2
   hydrogen peroxide + 7,9-dihydro-1H-purine-2,6,8(3H)-trione ⇌ 9H-xanthine + H2O + dioxygen  (intracellular)
   Genes: i02_3163 or i02_3164 or i02_3165
   KEGG R02107

90. (S)-Ureidoglycolate:NADP+ oxidoreductase, EC 1.1.1.154
   H(+) + oxalurate + NADPH ⇌ (-)-ureidoglycolate + NADP(+)  (intracellular)
   Genes: i02_0607
   KEGG R02936

91. ATP:GDP phosphotransferase, EC 2.7.4.6, 2.7.4.8
   H(+) + GTP + ADP ⇌ ATP + GDP(2-)  (intracellular)
   Genes: i02_2836 or i02_1893 or i02_2084
   KEGG R00330

92. 1-(5-Phosphoribosyl)-5-amino-4-carboxyimidazole:L-aspartate ligase (ADP-forming), EC 6.3.2.6
   H(+) + (2S)-2-[5-amino-1-(5-O-phosphonato-beta-D-ribosyl)imidazole-4-carboxamido]succinate + ADP + phosphate ⇌ ATP + L-aspartate(1-) + 5-amino-1-(5-phosphonato-D-ribosyl)imidazole-4-carboxylate  (intracellular)
   Genes: i02_2800
   KEGG R04591

93. 5-carboxyamino-1-(5-phospho-D-ribosyl)imidazole carboxymutase, EC 5.4.99.18
   5-amino-1-(5-phosphonato-D-ribosyl)imidazole-4-carboxylate ⇌ 5-carboxylatoamino-1-(5-O-phosphonato-D-ribosyl)imidazole(3-)  (intracellular)
   Genes: i02_0613
   KEGG R07405

94. ATP:ADP phosphatransferase, EC 2.4.2.12, 2.7.4.6, 3.6.4.10
   ATP + ADP ⇌ ATP + ADP  (intracellular)
   Genes: i02_2836 or i02_1893 or i02_2084
   KEGG R00124

95. ATP:AMP phosphotransferase, EC 2.7.4.3
   AMP + ATP ⇌ 2 ADP  (intracellular)
   Genes: i02_0569
   KEGG R00127

96. ATP:IDP phosphotransferase, EC 2.7.4.6
   H(+) + ATP + IDP ⇌ ITP(3-) + ADP  (intracellular)
   Genes: i02_2836
   KEGG R00722

97. Allantoin amidohydrolase, EC 3.5.2.5
   H2O + Allantoin ⇌ H(+) + allantoate  (intracellular)
   Genes: i02_0602
   KEGG R02424, R02425

98. 5-hydroxyisourate amidohydrolase, EC 3.5.2.17
   H(+) + 5-hydroxy-2-oxo-4-ureido-2,5-dihydro-1H-imidazole-5-carboxylate ⇌ 5-hydroxyisouric acid + H2O  (intracellular)
   Genes: i02_2201
   KEGG R06601

99. guanosine 3'-diphosphate 5'-triphosphate 5'-phosphohydrolase, EC 3.6.1.11, 3.6.1.40
   2 H(+) + guanosine 3',5'-bis(diphosphate) + phosphate ⇌ H(+) + guanosine 3'-diphosphate 5'-triphosphate + H2O  (intracellular)
   Genes: i02_2816 or i02_4290
   KEGG R03409

100. ATP:GTP 3'-diphosphotransferase, EC 2.7.6.5
   H(+) + AMP + guanosine 3'-diphosphate 5'-triphosphate ⇌ ATP + GTP  (intracellular)
   Genes: i02_3072
   KEGG R00429

101. P1,P4-bis(5'-adenosyl)-tetraphosphate nucleotidebisphosphohydrolase, EC 3.6.1.41
   2 H(+) + 2 ADP ⇌ P(1),P(4)-bis(5'-adenosyl) tetraphosphate(4-) + H2O  (intracellular)
   Genes: i02_0053
   KEGG R00125

102. 2',3'-Cyclic GMP 3'-nucleotidohydrolase, EC 3.1.4.16
   H2O + 2',3'-cyclic GMP ⇌ H(+) + 3'-GMP  (intracellular)
   Genes: i02_4815
   KEGG R05135

103. 2',3'-Cyclic AMP 3'-nucleotidohydrolase, EC 3.1.4.16
   H2O + 2',3'-cyclic AMP ⇌ H(+) + 3'-AMP  (intracellular)
   Genes: i02_4815
   KEGG R03537

104. ATP phosphohydrolase, EC 3.6.3.6
   H2O + ATP ⇌ H(+) + ADP + phosphate  (intracellular)
   Genes: i02_3071
   KEGG R00086

105. ATP:dIDP phosphotransferase, EC 2.7.4.6
   dIDP + ATP ⇌ dITP + ADP  (intracellular)
   Genes: i02_2836
   KEGG R03530

106. ATP:adenosine 5'-phosphotransferase, EC 2.7.1.20, 2.7.1.74
   H(+) + AMP + ADP ⇌ adenosine + ATP  (intracellular)
   Genes: i02_0575 or i02_2631 or i02_3038 or i02_4969
   KEGG R00185

107. Adenosine 5'-monophosphate phosphohydrolase, EC 3.1.3.1, 3.1.3.2, 3.1.3.31, 3.1.3.5, 3.1.3.6, 3.6.1.11, 3.6.1.5, 3.6.1.9
   adenosine + phosphate ⇌ AMP + H2O  (intracellular)
   Genes: i02_0575 or i02_2631 or i02_3038 or i02_4969
   KEGG R00183